Pentose and glucuronate interconversions in Yersinia pestis (strain Pestoides F)
Subsystem of Path2Models BMID000000141510, a genome-scale metabolic model of Yersinia pestis (strain Pestoides F). It holds 26 reactions and 27 genes.
The model assigns no subsystems; reactions are grouped by the KEGG pathway of their KEGG reaction, so a group may be only a fragment of its pathway. Arrows are two-way because the pipeline did not curate directions.

reaction | equation | compartment | EC | gene rule | PMID
MNXR4653_i: D-Ribulose-5-phosphate 3-epimerase | D-xylulose 5-phosphate(2-) <-> D-ribulose 5-phosphate(2-) | intracellular | 5.1.3.1 | YPDSF_0082 | -
MNXR35612_i: ATP:D-ribulose 5-phosphotransferase | H(+) + D-ribulose 5-phosphate(2-) + ADP <-> ATP + D-Ribulose | intracellular | 2.7.1.16, 2.7.1.47 | YPDSF_0880 | -
MNXR165_i: ATP:3-dehydro-L-gulonate 6-phosphotransferase | H(+) + 3-dehydro-L-gulonate 6-phosphate + ADP <-> ATP + 3-dehydro-L-gulonate | intracellular | 2.7.1.53 | YPDSF_3027 | -
MNXR765_i: L-Arabinose aldose-ketose-isomerase | L-arabinopyranose <-> L-Ribulose | intracellular | 5.3.1.4 | YPDSF_0881 | -
MNXR4587_i: ATP:L-ribulose 5-phosphotransferase | H(+) + ADP + L-ribulose 5-phosphate(2-) <-> L-Ribulose + ATP | intracellular | 2.7.1.16 | YPDSF_0880 | -
MNXR4588_i: L-ribulose-5-phosphate 4-epimerase | D-xylulose 5-phosphate(2-) <-> L-ribulose 5-phosphate(2-) | intracellular | 5.1.3.4 | YPDSF_0904 or YPDSF_3034 | -
MNXR5347_i: L-ribulose-5-phosphate 3-epimerase | L-xylulose 5-phosphate(2-) <-> L-ribulose 5-phosphate(2-) | intracellular | 5.-.-.-, 5.1.3.1, 5.1.3.22 | YPDSF_3028 | -
MNXR35620_i: ATP:D-xylulose 5-phosphotransferase | H(+) + D-xylulose 5-phosphate(2-) + ADP <-> ATP + D-Xylulose | intracellular | 2.7.1.17 | YPDSF_2405 or YPDSF_3781 | -
MNXR33177_i: D-arabinitol:NAD 4-oxidoreductase | H(+) + NADH(2-) + D-Xylulose <-> D-arabinitol + NAD(+) | intracellular | 1.1.1.11 | YPDSF_0821 | -
MNXR24865_i: UDP-glucose:NAD+ 6-oxidoreductase | H2O + UDP-D-glucose(2-) + 2 NAD(+) <-> 3 H(+) + 2 NADH(2-) + UDP-alpha-D-glucuronate(3-) | intracellular | 1.1.1.22 | YPDSF_0960 | -
MNXR3421_i: D-Mannonate:NAD+ 5-oxidoreductase | H(+) + NADH(2-) + D-fructuronate <-> D-mannonate + NAD(+) | intracellular | 1.1.1.57 | YPDSF_2414 | -
MNXR3617_i: D-mannonate hydro-lyase | H2O + 2-dehydro-3-deoxy-D-gluconate <-> D-mannonate | intracellular | 4.2.1.8 | YPDSF_2413 | -
MNXR32450_i: D-Altronate:NAD+ 3-oxidoreductase | H(+) + NADH(2-) + D-Tagaturonate <-> D-altronate + NAD(+) | intracellular | 1.1.1.57, 1.1.1.58 | YPDSF_0367 | -
MNXR686_i: D-altronate hydro-lyase (2-dehydro-3-deoxy-D-gluconate-forming) | H2O + 2-dehydro-3-deoxy-D-gluconate <-> D-altronate | intracellular | 4.2.1.7 | YPDSF_0368 | -
MNXR6834_i: 2-Dehydro-3-deoxy-D-gluconate:NAD+ 5-oxidoreductase | H(+) + NADH(2-) + 3-deoxy-D-glycero-hexo-2,5-diulosonate <-> 2-dehydro-3-deoxy-D-gluconate + NAD(+) | intracellular | 1.1.1.125, 1.1.1.127 | YPDSF_0675 or YPDSF_1724 | -
MNXR32596_i: D-xylose aldose-ketose-isomerase | D-xylose <-> D-Xylulose | intracellular | 5.3.1.5 | YPDSF_3780 | -
MNXR35658_i: ATP:L-xylulose 5-phosphotransferase | H(+) + L-xylulose 5-phosphate(2-) + ADP <-> ATP + L-Xylulose | intracellular | 2.7.1.53 | YPDSF_3027 | -
MNXR59298_i: ATP:L-xylulose 1-phosphotransferase | ATP + L-Xylulose <-> ADP + L-Xylulose 1-phosphate | intracellular | 2.7.1.5 | YPDSF_3642 | -
MNXR59283_i: L-xylulose 1-phosphate glycolaldehyde-lyase (glycerone-phosphate-forming) | H(+) + glycolaldehyde + glycerone phosphate <-> L-Xylulose 1-phosphate | intracellular | 4.1.2.19 | YPDSF_3644 | -
MNXR37123_i: UTP:alpha-D-glucose-1-phosphate uridylyltransferase | H(+) + diphosphate(3-) + UDP-D-glucose(2-) <-> H(+) + UTP (3-) + alpha-D-glucose 1-phosphate(2-) | intracellular | 2.7.7.9 | YPDSF_1436 or YPDSF_1437 | -
MNXR2849_i: D-glucuronate aldose-ketose-isomerase | D-glucopyranuronate <-> D-fructuronate | intracellular | 5.3.1.12 | YPDSF_0366 | -
MNXR55612_i: D-Galacturonate aldose-ketose-isomerase | D-Tagaturonate <-> alpha-D-galacturonate | intracellular | 5.3.1.12 | YPDSF_0366 | -
MNXR35715_i: Pectin pectylhydrolase | H2O + a pectin <-> methanol + Pectate | intracellular | 3.1.1.11 | YPDSF_3208 | -
MNXR35714_i: (1->4)-alpha-D-galacturonan reducing-end-disaccharide-lyase | 4-(4-deoxy-alpha-D-gluc-4-enuronosyl)-D-galacturonate + Pectate <-> Pectate | intracellular | 4.2.2.2, 4.2.2.9 | YPDSF_1725 | -
MNXR7141_i: 4-(4-deoxy-alpha-D-galact-4-enuronosyl)-D-galacturonate lyase | 2 5-dehydro-4-deoxy-D-glucuronate <-> 4-(4-deoxy-alpha-D-gluc-4-enuronosyl)-D-galacturonate | intracellular | 4.2.2.6 | YPDSF_1735 | -
MNXR6566_i: 5-Dehydro-4-deoxy-D-glucuronate ketol-isomerase | 5-dehydro-4-deoxy-D-glucuronate <-> 3-deoxy-D-glycero-hexo-2,5-diulosonate | intracellular | 5.3.1.17 | YPDSF_1723 | -

Genes: YPDSF_0082, YPDSF_3027, YPDSF_0881, YPDSF_0880, YPDSF_0904, YPDSF_3034, YPDSF_3028, YPDSF_0821, YPDSF_2405, YPDSF_3781, YPDSF_3780, YPDSF_1436, YPDSF_1437, YPDSF_0960, YPDSF_0366, YPDSF_2414, YPDSF_2413, YPDSF_0368, YPDSF_0367, YPDSF_3208, YPDSF_1735, YPDSF_1723, YPDSF_0675, YPDSF_1724, YPDSF_3642, YPDSF_3644, YPDSF_1725